Gut microbiome atlas model msp_0331: Biotin metabolism
Organism: Oscillibacter sp. KLE 1728 & KLE 1745 & sp. PEA192 / Oscillospiraceae VE202-24 (metagenomic species pangenome msp_0331)
4 reactions.
The model file names no subsystems; reactions are grouped by the subsystem or pathway that their identifiers have in BiGG, VMH, KEGG or MetaCyc, so a group may be only a fragment of its pathway.

1. Biotin:CoA ligase (AMP-forming) (rxn00792), EC 6.2.1.11, 6.3.4.9, 6.3.4.10, 6.3.4.11, 6.3.4.15
   PPi + Biotinyl-5-AMP → ATP + H+ + BIOT  (cytosol)

2. 6-Carboxyhexanoyl-CoA:L-alanine C-carboxyhexanoyltransferase (rxn02297), EC 2.3.1.47
   L-Alanine + H+ + Pimeloyl-CoA → CoA + CO2 + 8-Amino-7-oxononanoate  (cytosol)

3. S-Adenosyl-L-methionine:8-amino-7-oxononanoate aminotransferase (rxn02312), EC 2.6.1.62
   7-8-Diaminononanoate + S-Adenosyl-4-methylthio-2-oxobutanoate → S-Adenosyl-L-methionine + 8-Amino-7-oxononanoate  (cytosol)

4. Biotinyl-5'-AMP:apo-[carboxylase] ligase (AMP-forming) (rxn06864), EC 6.3.4.9, 6.3.4.10, 6.3.4.11, 6.3.4.15
   Biotinyl-5-AMP + Apo-[carboxylase] → AMP + Holo-[carboxylase]  (cytosol)